A KEGG organism pathway
Organism: Brucella pseudogrignonensis (Prokaryotes > Bacteria > Alphaproteobacteria > Brucella)
Genes are placed on KEGG's reference pathway by orthology. The organism may not use every step.

## Reaction sequence 1
Step 1: Pyruvate => (S)-2-Acetolactate. (S)-2-Acetolactate + CO2 <=> 2 Pyruvate (R00226, EC 2.2.1.6). Catalysed by acetolactate synthase I/II/III large subunit: A8A54_06480, A8A54_07900; acetolactate synthase I/III small subunit: A8A54_06475.
Step 2: (S)-2-Acetolactate <=> 3-Hydroxy-3-methyl-2-oxobutanoic acid (R05071, EC 1.1.1.86). Catalysed by ketol-acid reductoisomerase: A8A54_06425.
Step 3: 3-Hydroxy-3-methyl-2-oxobutanoic acid => (R)-2,3-Dihydroxy-3-methylbutanoate. (R)-2,3-Dihydroxy-3-methylbutanoate + NADP+ <=> 3-Hydroxy-3-methyl-2-oxobutanoic acid + NADPH + H+ (R04440, EC 1.1.1.86). Catalysed by ketol-acid reductoisomerase: A8A54_06425.
  Alternative to steps 2-3: (S)-2-Acetolactate => (R)-2,3-Dihydroxy-3-methylbutanoate. (R)-2,3-Dihydroxy-3-methylbutanoate + NADP+ <=> (S)-2-Acetolactate + NADPH + H+ (R04439, EC 1.1.1.86). Catalysed by ketol-acid reductoisomerase: A8A54_06425.
Step 4: (R)-2,3-Dihydroxy-3-methylbutanoate => 3-Methyl-2-oxobutanoic acid. (R)-2,3-Dihydroxy-3-methylbutanoate <=> 3-Methyl-2-oxobutanoic acid + H2O (R04441, EC 4.2.1.9). Catalysed by dihydroxy-acid dehydratase: A8A54_00260.
Step 5: 3-Methyl-2-oxobutanoic acid <=> L-Valine. L-Valine + 2-Oxoglutarate <=> 3-Methyl-2-oxobutanoic acid + L-Glutamate (R01214, EC 2.6.1.42). Catalysed by branched-chain amino acid aminotransferase: A8A54_07150, A8A54_14430.
Step 6: New starting compound: 2-Oxobutanoate => (S)-2-Aceto-2-hydroxybutanoate. Pyruvate + 2-Oxobutanoate <=> (S)-2-Aceto-2-hydroxybutanoate + CO2 (R08648, EC 2.2.1.6). Catalysed by acetolactate synthase I/II/III large subunit: A8A54_06480, A8A54_07900; acetolactate synthase I/III small subunit: A8A54_06475.
Step 7: (S)-2-Aceto-2-hydroxybutanoate <=> (R)-3-Hydroxy-3-methyl-2-oxopentanoate (R05069, EC 1.1.1.86). Catalysed by ketol-acid reductoisomerase: A8A54_06425.
Step 8: (R)-3-Hydroxy-3-methyl-2-oxopentanoate => (R)-2,3-Dihydroxy-3-methylpentanoate. (R)-2,3-Dihydroxy-3-methylpentanoate + NADP+ <=> (R)-3-Hydroxy-3-methyl-2-oxopentanoate + NADPH + H+ (R05068, EC 1.1.1.86). Catalysed by ketol-acid reductoisomerase: A8A54_06425.
Step 9: (R)-2,3-Dihydroxy-3-methylpentanoate => (S)-3-Methyl-2-oxopentanoic acid. (R)-2,3-Dihydroxy-3-methylpentanoate <=> (S)-3-Methyl-2-oxopentanoic acid + H2O (R05070, EC 4.2.1.9). Catalysed by dihydroxy-acid dehydratase: A8A54_00260.
Step 10: (S)-3-Methyl-2-oxopentanoic acid <=> L-Isoleucine. L-Isoleucine + 2-Oxoglutarate <=> (S)-3-Methyl-2-oxopentanoic acid + L-Glutamate (R02199, EC 2.6.1.42). Catalysed by branched-chain amino acid aminotransferase: A8A54_07150, A8A54_14430.

## Reaction sequence 2
Step 1: L-Aspartate => 4-Phospho-L-aspartate. ATP + L-Aspartate <=> ADP + 4-Phospho-L-aspartate (R00480, EC 2.7.2.4). Catalysed by aspartate kinase: A8A54_16615.
Step 2: 4-Phospho-L-aspartate => L-Aspartate 4-semialdehyde. L-Aspartate 4-semialdehyde + Orthophosphate + NADP+ <=> 4-Phospho-L-aspartate + NADPH + H+ (R02291, EC 1.2.1.11). Catalysed by aspartate-semialdehyde dehydrogenase: A8A54_10330.
Step 3: L-Aspartate 4-semialdehyde => (2S,4S)-4-Hydroxy-2,3,4,5-tetrahydrodipicolinate. L-Aspartate 4-semialdehyde + Pyruvate <=> (2S,4S)-4-Hydroxy-2,3,4,5-tetrahydrodipicolinate + H2O (R10147, EC 4.3.3.7). Catalysed by 4-hydroxy-tetrahydrodipicolinate synthase: A8A54_01115, A8A54_02825, A8A54_10315, A8A54_17695, A8A54_21995, A8A54_22870.
Step 4: (2S,4S)-4-Hydroxy-2,3,4,5-tetrahydrodipicolinate => 2,3,4,5-Tetrahydrodipicolinate. 2,3,4,5-Tetrahydrodipicolinate + NAD+ + H2O <=> (2S,4S)-4-Hydroxy-2,3,4,5-tetrahydrodipicolinate + NADH + H+ (R04198, EC 1.17.1.8). Catalysed by 4-hydroxy-tetrahydrodipicolinate reductase: A8A54_08260. Alternatively: 2,3,4,5-Tetrahydrodipicolinate + NADP+ + H2O <=> (2S,4S)-4-Hydroxy-2,3,4,5-tetrahydrodipicolinate + NADPH + H+ (R04199, EC 1.17.1.8). Catalysed by 4-hydroxy-tetrahydrodipicolinate reductase: A8A54_08260.
Step 5: 2,3,4,5-Tetrahydrodipicolinate => N-Succinyl-2-L-amino-6-oxoheptanedioate. Succinyl-CoA + 2,3,4,5-Tetrahydrodipicolinate + H2O <=> CoA + N-Succinyl-2-L-amino-6-oxoheptanedioate (R04365, EC 2.3.1.117). Catalysed by 2,3,4,5-tetrahydropyridine-2,6-dicarboxylate N-succinyltransferase: A8A54_08140.
Step 6: N-Succinyl-2-L-amino-6-oxoheptanedioate => N-Succinyl-LL-2,6-diaminoheptanedioate. N-Succinyl-LL-2,6-diaminoheptanedioate + 2-Oxoglutarate <=> N-Succinyl-2-L-amino-6-oxoheptanedioate + L-Glutamate (R04475, EC 2.6.1.17). Catalysed by acetylornithine/N-succinyldiaminopimelate aminotransferase: A8A54_01230; N-succinyldiaminopimelate aminotransferase: A8A54_14475.
Step 7: N-Succinyl-LL-2,6-diaminoheptanedioate => LL-2,6-Diaminoheptanedioate. N-Succinyl-LL-2,6-diaminoheptanedioate + H2O <=> Succinate + LL-2,6-Diaminoheptanedioate (R02734, EC 3.5.1.18). Catalysed by succinyl-diaminopimelate desuccinylase: A8A54_08160.
Step 8: LL-2,6-Diaminoheptanedioate <=> meso-2,6-Diaminoheptanedioate (R02735, EC 5.1.1.7). Catalysed by diaminopimelate epimerase: A8A54_17150.
Step 9: meso-2,6-Diaminoheptanedioate => L-Lysine. meso-2,6-Diaminoheptanedioate <=> L-Lysine + CO2 (R00451, EC 4.1.1.20). Catalysed by diaminopimelate decarboxylase: A8A54_16795.

## Reaction sequence 3
Step 1: 5-Phospho-alpha-D-ribose 1-diphosphate => 1-(5-Phospho-D-ribosyl)-ATP. 1-(5-Phospho-D-ribosyl)-ATP + Diphosphate <=> ATP + 5-Phospho-alpha-D-ribose 1-diphosphate (R01071, EC 2.4.2.17). Catalysed by ATP phosphoribosyltransferase: A8A54_09775; ATP phosphoribosyltransferase regulatory subunit: hisZ (A8A54_09780).
Step 2: 1-(5-Phospho-D-ribosyl)-ATP => Phosphoribosyl-AMP. 1-(5-Phospho-D-ribosyl)-ATP + H2O <=> Phosphoribosyl-AMP + Diphosphate (R04035, EC 3.6.1.31). Catalysed by phosphoribosyl-ATP pyrophosphohydrolase: A8A54_17555.
Step 3: Phosphoribosyl-AMP => 5-(5-Phospho-D-ribosylaminoformimino)-1-(5-phosphoribosyl)-imidazole-4-carboxamide. Phosphoribosyl-AMP + H2O <=> 5-(5-Phospho-D-ribosylaminoformimino)-1-(5-phosphoribosyl)-imidazole-4-carboxamide (R04037, EC 3.5.4.19). Catalysed by phosphoribosyl-AMP cyclohydrolase: A8A54_04960.
Step 4: 5-(5-Phospho-D-ribosylaminoformimino)-1-(5-phosphoribosyl)-imidazole-4-carboxamide <=> N-(5'-Phospho-D-1'-ribulosylformimino)-5-amino-1-(5''-phospho-D-ribosyl)-4-imidazolecarboxamide (R04640, EC 5.3.1.16). Catalysed by phosphoribosylformimino-5-aminoimidazole carboxamide ribotide isomerase: A8A54_17545.
Step 5: N-(5'-Phospho-D-1'-ribulosylformimino)-5-amino-1-(5''-phospho-D-ribosyl)-4-imidazolecarboxamide => D-erythro-1-(Imidazol-4-yl)glycerol 3-phosphate. N-(5'-Phospho-D-1'-ribulosylformimino)-5-amino-1-(5''-phospho-D-ribosyl)-4-imidazolecarboxamide + L-Glutamine <=> D-erythro-1-(Imidazol-4-yl)glycerol 3-phosphate + 1-(5'-Phosphoribosyl)-5-amino-4-imidazolecarboxamide + L-Glutamate (R04558, EC 4.3.2.10). Catalysed by imidazole glycerol-phosphate synthase subunit HisF: A8A54_17550; imidazole glycerol-phosphate synthase subunit HisH: A8A54_17540.
Step 6: D-erythro-1-(Imidazol-4-yl)glycerol 3-phosphate => 3-(Imidazol-4-yl)-2-oxopropyl phosphate. D-erythro-1-(Imidazol-4-yl)glycerol 3-phosphate <=> 3-(Imidazol-4-yl)-2-oxopropyl phosphate + H2O (R03457, EC 4.2.1.19). Catalysed by imidazoleglycerol-phosphate dehydratase: A8A54_17530.
Step 7: 3-(Imidazol-4-yl)-2-oxopropyl phosphate => L-Histidinol phosphate. L-Histidinol phosphate + 2-Oxoglutarate <=> 3-(Imidazol-4-yl)-2-oxopropyl phosphate + L-Glutamate (R03243, EC 2.6.1.9). Catalysed by histidinol-phosphate aminotransferase: A8A54_02785, A8A54_16815.
Step 8: L-Histidinol phosphate => L-Histidinol. L-Histidinol phosphate + H2O <=> L-Histidinol + Orthophosphate (R03013, EC 3.1.3.15). Catalysed by histidinol-phosphatase: A8A54_11345.
Step 9: L-Histidinol => L-Histidinal. L-Histidinol + NAD+ <=> L-Histidinal + NADH + H+ (R03012, EC 1.1.1.23). Catalysed by histidinol dehydrogenase: A8A54_00990.
Step 10: L-Histidinal => L-Histidine. L-Histidinal + H2O + NAD+ <=> L-Histidine + NADH + H+ (R01163, EC 1.1.1.23). Catalysed by histidinol dehydrogenase: A8A54_00990.

## Reaction sequence 4
Step 1: Phosphoenolpyruvate + D-Erythrose 4-phosphate => 2-Dehydro-3-deoxy-D-arabino-heptonate 7-phosphate. Phosphoenolpyruvate + D-Erythrose 4-phosphate + H2O <=> 2-Dehydro-3-deoxy-D-arabino-heptonate 7-phosphate + Orthophosphate (R01826, EC 2.5.1.54). Catalysed by 3-deoxy-7-phosphoheptulonate synthase: A8A54_04670.
Step 2: 2-Dehydro-3-deoxy-D-arabino-heptonate 7-phosphate => 3-Dehydroquinate. 2-Dehydro-3-deoxy-D-arabino-heptonate 7-phosphate <=> 3-Dehydroquinate + Orthophosphate (R03083, EC 4.2.3.4). Catalysed by 3-dehydroquinate synthase: A8A54_17240.
Step 3: 3-Dehydroquinate => 3-Dehydroshikimate. 3-Dehydroquinate <=> 3-Dehydroshikimate + H2O (R03084, EC 4.2.1.10). Catalysed by 3-dehydroquinate dehydratase II: A8A54_04105.
Step 4: 3-Dehydroshikimate => Shikimate. Shikimate + NADP+ <=> 3-Dehydroshikimate + NADPH + H+ (R02413, EC 1.1.1.25). Catalysed by shikimate dehydrogenase: A8A54_17460.
Step 5: Shikimate => Shikimate 3-phosphate. ATP + Shikimate <=> ADP + Shikimate 3-phosphate (R02412, EC 2.7.1.71). Catalysed by shikimate kinase: A8A54_17245.
Step 6: Shikimate 3-phosphate => 5-O-(1-Carboxyvinyl)-3-phosphoshikimate. Phosphoenolpyruvate + Shikimate 3-phosphate <=> Orthophosphate + 5-O-(1-Carboxyvinyl)-3-phosphoshikimate (R03460, EC 2.5.1.19). Catalysed by 3-phosphoshikimate 1-carboxyvinyltransferase: A8A54_18340.
Step 7: 5-O-(1-Carboxyvinyl)-3-phosphoshikimate => Chorismate. 5-O-(1-Carboxyvinyl)-3-phosphoshikimate <=> Chorismate + Orthophosphate (R01714, EC 4.2.3.5). Catalysed by chorismate synthase: A8A54_01925.

## Reaction sequence 5
Step 1: Chorismate => Anthranilate. Chorismate + Ammonia <=> Anthranilate + Pyruvate + H2O (R00985, EC 4.1.3.27). Catalysed by anthranilate synthase: A8A54_07405. Alternatively: Chorismate + L-Glutamine <=> Anthranilate + Pyruvate + L-Glutamate (R00986, EC 4.1.3.27). Catalysed by anthranilate synthase: A8A54_07405.
Step 2: Anthranilate => N-(5-Phospho-D-ribosyl)anthranilate. N-(5-Phospho-D-ribosyl)anthranilate + Diphosphate <=> Anthranilate + 5-Phospho-alpha-D-ribose 1-diphosphate (R01073, EC 2.4.2.18). Catalysed by anthranilate phosphoribosyltransferase: A8A54_05315.
Step 3: N-(5-Phospho-D-ribosyl)anthranilate <=> 1-(2-Carboxyphenylamino)-1-deoxy-D-ribulose 5-phosphate (R03509, EC 5.3.1.24). Catalysed by phosphoribosylanthranilate isomerase: A8A54_17775.
Step 4: 1-(2-Carboxyphenylamino)-1-deoxy-D-ribulose 5-phosphate => Indoleglycerol phosphate. 1-(2-Carboxyphenylamino)-1-deoxy-D-ribulose 5-phosphate <=> Indoleglycerol phosphate + CO2 + H2O (R03508, EC 4.1.1.48). Catalysed by indole-3-glycerol phosphate synthase: A8A54_05320.
Step 5: Indoleglycerol phosphate => L-Tryptophan. L-Serine + Indoleglycerol phosphate <=> L-Tryptophan + D-Glyceraldehyde 3-phosphate + H2O (R02722, EC 4.2.1.20). Catalysed by tryptophan synthase alpha chain: A8A54_17760; tryptophan synthase beta chain: A8A54_17770.

## Reaction sequence 6
Step 1: L-Glutamate => N-Acetyl-L-glutamate. Acetyl-CoA + L-Glutamate <=> CoA + N-Acetyl-L-glutamate (R00259, EC 2.3.1.1). Catalysed by glutamate N-acetyltransferase / amino-acid N-acetyltransferase: A8A54_16670.
Step 2: N-Acetyl-L-glutamate => N-Acetyl-L-glutamate 5-phosphate. ATP + N-Acetyl-L-glutamate <=> ADP + N-Acetyl-L-glutamate 5-phosphate (R02649, EC 2.7.2.8). Catalysed by acetylglutamate kinase: A8A54_08120.
Step 3: N-Acetyl-L-glutamate 5-phosphate => N-Acetyl-L-glutamate 5-semialdehyde. N-Acetyl-L-glutamate 5-semialdehyde + Orthophosphate + NADP+ <=> N-Acetyl-L-glutamate 5-phosphate + NADPH + H+ (R03443, EC 1.2.1.38). Catalysed by N-acetyl-gamma-glutamyl-phosphate reductase: A8A54_03470.
Step 4: N-Acetyl-L-glutamate 5-semialdehyde => N-Acetylornithine. N-Acetylornithine + 2-Oxoglutarate <=> N-Acetyl-L-glutamate 5-semialdehyde + L-Glutamate (R02283, EC 2.6.1.11). Catalysed by acetylornithine/N-succinyldiaminopimelate aminotransferase: A8A54_01230.
Step 5: N-Acetylornithine => L-Ornithine. N-Acetylornithine + H2O <=> Acetate + L-Ornithine (R00669, EC 3.5.1.16). Catalysed by acetylornithine deacetylase: A8A54_20360. Alternatively: N-Acetylornithine + L-Glutamate <=> L-Ornithine + N-Acetyl-L-glutamate (R02282, EC 2.3.1.35). Catalysed by glutamate N-acetyltransferase / amino-acid N-acetyltransferase: A8A54_16670.

## Reaction sequence 7
Step 1: Glycerone phosphate <=> D-Glyceraldehyde 3-phosphate. D-Glyceraldehyde 3-phosphate <=> Glycerone phosphate (R01015, EC 5.3.1.1). Catalysed by triosephosphate isomerase (TIM): A8A54_05305.
Step 2: D-Glyceraldehyde 3-phosphate <=> 3-Phospho-D-glyceroyl phosphate. D-Glyceraldehyde 3-phosphate + Orthophosphate + NAD+ <=> 3-Phospho-D-glyceroyl phosphate + NADH + H+ (R01061, EC 1.2.1.12). Catalysed by glyceraldehyde 3-phosphate dehydrogenase (phosphorylating): A8A54_08825.
Step 3: 3-Phospho-D-glyceroyl phosphate <=> 3-Phospho-D-glycerate. ATP + 3-Phospho-D-glycerate <=> ADP + 3-Phospho-D-glyceroyl phosphate (R01512, EC 2.7.2.3). Catalysed by phosphoglycerate kinase: pgk (A8A54_08835).
Step 4: 3-Phospho-D-glycerate <=> 2-Phospho-D-glycerate. 2-Phospho-D-glycerate <=> 3-Phospho-D-glycerate (R01518, EC 5.4.2.11). Catalysed by 2,3-bisphosphoglycerate-dependent phosphoglycerate mutase: A8A54_08265.
Step 5: 2-Phospho-D-glycerate <=> Phosphoenolpyruvate. 2-Phospho-D-glycerate <=> Phosphoenolpyruvate + H2O (R00658, EC 4.2.1.11). Catalysed by enolase 1/2/3: A8A54_05275.
Step 6: Phosphoenolpyruvate => Pyruvate. ATP + Pyruvate <=> ADP + Phosphoenolpyruvate (R00200, EC 2.7.1.40). Catalysed by pyruvate kinase: A8A54_08925.

## Reaction sequence 8
Step 1: L-Aspartate => 4-Phospho-L-aspartate. Reaction R00480 (A8A54_16615), as in step 1 of reaction sequence 2.
Step 2: 4-Phospho-L-aspartate => L-Aspartate 4-semialdehyde. Reaction R02291 (A8A54_10330), as in step 2 of reaction sequence 2.
Step 3: L-Aspartate 4-semialdehyde => L-Homoserine. L-Homoserine + NAD+ <=> L-Aspartate 4-semialdehyde + NADH + H+ (R01773, EC 1.1.1.3). Catalysed by homoserine dehydrogenase: A8A54_05960. Alternatively: L-Homoserine + NADP+ <=> L-Aspartate 4-semialdehyde + NADPH + H+ (R01775, EC 1.1.1.3). Catalysed by homoserine dehydrogenase: A8A54_05960.
Step 4: L-Homoserine => O-Phospho-L-homoserine. ATP + L-Homoserine <=> ADP + O-Phospho-L-homoserine (R01771, EC 2.7.1.39). Catalysed by homoserine kinase type II: A8A54_02205.
Step 5: O-Phospho-L-homoserine => L-Threonine. O-Phospho-L-homoserine + H2O <=> L-Threonine + Orthophosphate (R01466, EC 4.2.3.1). Catalysed by threonine synthase: A8A54_02260.

## Reaction sequence 9
Step 1: D-Fructose 6-phosphate + D-Glyceraldehyde 3-phosphate <=> D-Erythrose 4-phosphate + D-Xylulose 5-phosphate (R01067, EC 2.2.1.1). Catalysed by transketolase: A8A54_08820.
Step 2: D-Erythrose 4-phosphate + D-Fructose 6-phosphate <=> Sedoheptulose 7-phosphate + D-Glyceraldehyde 3-phosphate. Sedoheptulose 7-phosphate + D-Glyceraldehyde 3-phosphate <=> D-Erythrose 4-phosphate + D-Fructose 6-phosphate (R08575, EC 2.2.1.2). Catalysed by transaldolase: A8A54_09170.
Step 3: Sedoheptulose 7-phosphate + D-Glyceraldehyde 3-phosphate <=> D-Ribose 5-phosphate + D-Xylulose 5-phosphate (R01641, EC 2.2.1.1). Catalysed by transketolase: A8A54_08820.
Step 4: D-Xylulose 5-phosphate <=> D-Ribulose 5-phosphate. D-Ribulose 5-phosphate <=> D-Xylulose 5-phosphate (R01529, EC 5.1.3.1). Catalysed by ribulose-phosphate 3-epimerase: A8A54_03830.
Step 5: D-Ribulose 5-phosphate <=> D-Ribose 5-phosphate. D-Ribose 5-phosphate <=> D-Ribulose 5-phosphate (R01056, EC 5.3.1.6). Catalysed by ribose 5-phosphate isomerase A: A8A54_04655.

## Reaction sequence 10
Step 1: 3-Phospho-D-glycerate <=> 3-Phosphonooxypyruvate. 3-Phospho-D-glycerate + NAD+ <=> 3-Phosphonooxypyruvate + NADH + H+ (R01513, EC 1.1.1.95). Catalysed by D-3-phosphoglycerate dehydrogenase / 2-oxoglutarate reductase: A8A54_08620, A8A54_10335, A8A54_16250, A8A54_23180.
Step 2: 3-Phosphonooxypyruvate <=> O-Phospho-L-serine. O-Phospho-L-serine + 2-Oxoglutarate <=> 3-Phosphonooxypyruvate + L-Glutamate (R04173, EC 2.6.1.52). Catalysed by phosphoserine aminotransferase: A8A54_08625.
Step 3: O-Phospho-L-serine => L-Serine. O-Phospho-L-serine + H2O <=> L-Serine + Orthophosphate (R00582, EC 3.1.3.3). Catalysed by phosphoserine phosphatase: A8A54_06490.

## Reaction sequence 11
Step 1: Oxaloacetate + Acetyl-CoA => Citrate. Citrate + CoA <=> Acetyl-CoA + H2O + Oxaloacetate (R00351, EC 2.3.3.1). Catalysed by citrate synthase: A8A54_04695, A8A54_05350.
Step 2: Citrate => Isocitrate. Citrate <=> cis-Aconitate + H2O (R01325, EC 4.2.1.3). Catalysed by aconitate hydratase 2 / 2-methylisocitrate dehydratase: A8A54_22675; aconitate hydratase A / 2-methylisocitrate dehydratase: A8A54_00230. Then: Isocitrate <=> cis-Aconitate + H2O (R01900, EC 4.2.1.3). Catalysed by aconitate hydratase 2 / 2-methylisocitrate dehydratase: A8A54_22675; aconitate hydratase A / 2-methylisocitrate dehydratase: A8A54_00230. Alternatively: Citrate <=> Isocitrate (R01324, EC 4.2.1.3). Catalysed by aconitate hydratase 2 / 2-methylisocitrate dehydratase: A8A54_22675; aconitate hydratase A / 2-methylisocitrate dehydratase: A8A54_00230.
Step 3: Isocitrate => 2-Oxoglutarate. Isocitrate + NADP+ <=> Oxalosuccinate + NADPH + H+ (R01899, EC 1.1.1.42). Catalysed by isocitrate dehydrogenase: A8A54_05585. Then: Oxalosuccinate <=> 2-Oxoglutarate + CO2 (R00268, EC 1.1.1.42). Catalysed by isocitrate dehydrogenase: A8A54_05585. Alternatively: Isocitrate + NADP+ <=> 2-Oxoglutarate + CO2 + NADPH + H+ (R00267, EC 1.1.1.42). Catalysed by isocitrate dehydrogenase: A8A54_05585.

## Reaction sequence 12
Step 1: L-Glutamate => L-Glutamyl 5-phosphate. ATP + L-Glutamate <=> ADP + L-Glutamyl 5-phosphate (R00239, EC 2.7.2.11). Catalysed by glutamate 5-kinase: A8A54_09400.
Step 2: L-Glutamyl 5-phosphate => L-Glutamate 5-semialdehyde. L-Glutamate 5-semialdehyde + Orthophosphate + NADP+ <=> L-Glutamyl 5-phosphate + NADPH + H+ (R03313, EC 1.2.1.41). Catalysed by glutamate-5-semialdehyde dehydrogenase: A8A54_09395.
Step 3: L-Glutamate 5-semialdehyde => (S)-1-Pyrroline-5-carboxylate. L-Glutamate 5-semialdehyde <=> (S)-1-Pyrroline-5-carboxylate + H2O (R03314). Non-enzymatic.
Step 4: (S)-1-Pyrroline-5-carboxylate => L-Proline. L-Proline + NADP+ <=> (S)-1-Pyrroline-5-carboxylate + NADPH + H+ (R01251, EC 1.5.1.2). Catalysed by pyrroline-5-carboxylate reductase: A8A54_15205.

## Reaction sequence 13
Step 1: Carbamoyl phosphate + L-Ornithine => L-Citrulline. Carbamoyl phosphate + L-Ornithine <=> Orthophosphate + L-Citrulline (R01398, EC 2.1.3.3). Catalysed by ornithine carbamoyltransferase: A8A54_01235.
Step 2: L-Citrulline + L-Aspartate => N-(L-Arginino)succinate. ATP + L-Citrulline + L-Aspartate <=> AMP + Diphosphate + N-(L-Arginino)succinate (R01954, EC 6.3.4.5). Catalysed by argininosuccinate synthase: A8A54_00140.
Step 3: N-(L-Arginino)succinate => L-Arginine + Fumarate. N-(L-Arginino)succinate <=> Fumarate + L-Arginine (R01086, EC 4.3.2.1). Catalysed by argininosuccinate lyase: A8A54_16785, A8A54_21085.

## Reaction sequence 14
Step 1: L-Serine => O-Acetyl-L-serine. L-Serine + Acetyl-CoA <=> O-Acetyl-L-serine + CoA (R00586, EC 2.3.1.30). Catalysed by serine O-acetyltransferase: A8A54_05915.
Step 2: O-Acetyl-L-serine + Hydrogen sulfide => L-Cysteine. O-Acetyl-L-serine + Hydrogen sulfide <=> L-Cysteine + Acetate (R00897, EC 2.5.1.47). Catalysed by cysteine synthase: A8A54_13650.

## Reaction sequence 15 (genes listed for only part of it)
Step 1: L-Aspartate => 4-Phospho-L-aspartate. Reaction R00480 (A8A54_16615), as in step 1 of reaction sequence 2.
Step 2: 4-Phospho-L-aspartate => L-Aspartate 4-semialdehyde. Reaction R02291 (A8A54_10330), as in step 2 of reaction sequence 2.
Step 3: L-Aspartate 4-semialdehyde => L-Homoserine. Reaction R01773 (A8A54_05960), as in step 3 of reaction sequence 8. Alternatively: Reaction R01775 (A8A54_05960), as in step 3 of reaction sequence 8.
Step 4: L-Homoserine => O-Succinyl-L-homoserine. Succinyl-CoA + L-Homoserine <=> CoA + O-Succinyl-L-homoserine (R01777, EC 2.3.1.46). Catalysed by homoserine O-acetyltransferase/O-succinyltransferase: A8A54_22365, A8A54_23045; homoserine O-succinyltransferase/O-acetyltransferase: A8A54_14095.
Step 5: O-Succinyl-L-homoserine => L-Cystathionine. Reaction R03260. No gene is listed for this step.
Step 6: From the product of step 3: L-Homoserine => O-Phospho-L-homoserine. Reaction R01771 (A8A54_02205), as in step 4 of reaction sequence 8.
Step 7: O-Phospho-L-homoserine => L-Cystathionine. Reaction R13363. No gene is listed for this step.
Step 8: L-Cystathionine => L-Homocysteine. L-Cystathionine + H2O <=> L-Homocysteine + Ammonia + Pyruvate (R01286, EC 4.4.1.13). Catalysed by cysteine-S-conjugate beta-lyase: A8A54_03180.
Step 9: L-Homocysteine => L-Methionine. 5-Methyltetrahydrofolate + L-Homocysteine <=> Tetrahydrofolate + L-Methionine (R00946, EC 2.1.1.13). Catalysed by 5-methyltetrahydrofolate--homocysteine methyltransferase: A8A54_00685. Alternatively: 5-Methyltetrahydropteroyltri-L-glutamate + L-Homocysteine <=> Tetrahydropteroyltri-L-glutamate + L-Methionine (R04405, EC 2.1.1.14). Catalysed by 5-methyltetrahydropteroyltriglutamate--homocysteine methyltransferase: A8A54_15300.

## Reaction sequence 16
Step 1: Chorismate <=> Prephenate (R01715, EC 5.4.99.5). Catalysed by chorismate mutase: A8A54_09285.
Step 2: Prephenate => Phenylpyruvate. Prephenate <=> Phenylpyruvate + H2O + CO2 (R01373, EC 4.2.1.51). Catalysed by prephenate dehydratase: A8A54_18270.
Step 3: Phenylpyruvate => L-Phenylalanine. L-Phenylalanine + 2-Oxoglutarate <=> Phenylpyruvate + L-Glutamate (R00694, EC 2.6.1.1, 2.6.1.9). Catalysed by aspartate aminotransferase: A8A54_07020, A8A54_21470; histidinol-phosphate aminotransferase: A8A54_02785, A8A54_16815.

## Reaction sequence 17 (genes listed for only part of it)
Step 1: Pyruvate => (R)-2-Methylmalate. Reaction R07399. No gene is listed for this step.
Step 2: (R)-2-Methylmalate => 2-Methylmaleate. (R)-2-Methylmalate <=> 2-Methylmaleate + H2O (R03896, EC 4.2.1.35). Catalysed by 3-isopropylmalate/(R)-2-methylmalate dehydratase large subunit: A8A54_17050; 3-isopropylmalate/(R)-2-methylmalate dehydratase small subunit: A8A54_10300.
Step 3: 2-Methylmaleate => D-erythro-3-Methylmalate. 2-Methylmaleate + H2O <=> D-erythro-3-Methylmalate (R03898, EC 4.2.1.35). Catalysed by 3-isopropylmalate/(R)-2-methylmalate dehydratase large subunit: A8A54_17050; 3-isopropylmalate/(R)-2-methylmalate dehydratase small subunit: A8A54_10300.
Step 4: D-erythro-3-Methylmalate => 2-Oxobutanoate. 2-Oxobutanoate + CO2 + NADH + H+ <=> D-erythro-3-Methylmalate + NAD+ (R00994, EC 1.1.1.85). Catalysed by 3-isopropylmalate dehydrogenase: A8A54_10360.

## Further reactions
  N-Acetyl-L-citrulline => L-Citrulline. N-Acetyl-L-citrulline + H2O <=> Acetate + L-Citrulline (R09107, EC 3.5.1.16). Catalysed by acetylornithine deacetylase: A8A54_20360.
  L-Threonine => 2-Oxobutanoate. L-Threonine <=> 2-Oxobutanoate + Ammonia (R00996, EC 4.3.1.19). Catalysed by threonine dehydratase: A8A54_04855, A8A54_16005, A8A54_19175, A8A54_19475.
  L-Methionine => S-Adenosyl-L-methionine. Orthophosphate + Diphosphate + S-Adenosyl-L-methionine <=> ATP + L-Methionine + H2O (R00177, EC 2.5.1.6). Catalysed by S-adenosylmethionine synthetase: A8A54_18060.
  S-Adenosyl-L-homocysteine => S-Ribosyl-L-homocysteine. S-Adenosyl-L-homocysteine + H2O <=> S-Ribosyl-L-homocysteine + Adenine (R00194, EC 3.2.2.9). Catalysed by adenosylhomocysteine nucleosidase: A8A54_09580.
  L-Cystathionine => L-Cysteine. L-Cystathionine + H2O <=> L-Cysteine + Ammonia + 2-Oxobutanoate (R01001, EC 4.4.1.1). Catalysed by cystathionine gamma-lyase: A8A54_20065.
  L-Arginine => L-Ornithine + Urea. L-Arginine + H2O <=> L-Ornithine + Urea (R00551, EC 3.5.3.1). Catalysed by arginase: A8A54_07605, A8A54_13475.
  D-Fructose 1,6-bisphosphate <=> D-Glyceraldehyde 3-phosphate. D-Fructose 1,6-bisphosphate <=> Glycerone phosphate + D-Glyceraldehyde 3-phosphate (R01068, EC 4.1.2.13). Catalysed by fructose-bisphosphate aldolase, class I: A8A54_08845; fructose-bisphosphate aldolase, class II: A8A54_12240.
  Prephenate => 3-(4-Hydroxyphenyl)pyruvate. Prephenate + NAD+ <=> 3-(4-Hydroxyphenyl)pyruvate + CO2 + NADH + H+ (R01728, EC 1.3.1.12). Catalysed by cyclohexadieny/prephenate dehydrogenase: A8A54_16820.
  3-(4-Hydroxyphenyl)pyruvate => L-Tyrosine. L-Tyrosine + 2-Oxoglutarate <=> 3-(4-Hydroxyphenyl)pyruvate + L-Glutamate (R00734, EC 2.6.1.1, 2.6.1.9). Catalysed by aspartate aminotransferase: A8A54_07020, A8A54_21470; histidinol-phosphate aminotransferase: A8A54_02785, A8A54_16815.
  L-Arogenate => L-Tyrosine. L-Arogenate + NAD+ <=> L-Tyrosine + CO2 + NADH + H+ (R00732, EC 1.3.1.43). Catalysed by cyclohexadieny/prephenate dehydrogenase: A8A54_16820.
  L-Arogenate => L-Phenylalanine. L-Arogenate <=> L-Phenylalanine + H2O + CO2 (R00691, EC 4.2.1.51). Catalysed by prephenate dehydratase: A8A54_18270.
  D-Ribose 5-phosphate => 5-Phospho-alpha-D-ribose 1-diphosphate. ATP + D-Ribose 5-phosphate <=> AMP + 5-Phospho-alpha-D-ribose 1-diphosphate (R01049, EC 2.7.6.1). Catalysed by ribose-phosphate pyrophosphokinase: A8A54_07215.
  Pyruvate => Oxaloacetate. ATP + Pyruvate + HCO3- <=> ADP + Orthophosphate + Oxaloacetate (R00344, EC 6.4.1.1). Catalysed by pyruvate carboxylase: A8A54_09070, A8A54_18985.
  3-Methyl-2-oxobutanoic acid => alpha-Isopropylmalate. alpha-Isopropylmalate + CoA <=> Acetyl-CoA + 3-Methyl-2-oxobutanoic acid + H2O (R01213, EC 2.3.3.13). Catalysed by 2-isopropylmalate synthase: A8A54_02970, A8A54_07395.
  alpha-Isopropylmalate => (2R,3S)-3-Isopropylmalate. (2R,3S)-3-Isopropylmalate <=> alpha-Isopropylmalate (R10170, EC 4.2.1.33). Catalysed by 3-isopropylmalate/(R)-2-methylmalate dehydratase large subunit: A8A54_17050; 3-isopropylmalate/(R)-2-methylmalate dehydratase small subunit: A8A54_10300.
  (2R,3S)-3-Isopropylmalate => 4-Methyl-2-oxopentanoate. (2R,3S)-3-Isopropylmalate + NAD+ <=> 4-Methyl-2-oxopentanoate + CO2 + NADH + H+ (R10052, EC 1.1.1.85). Catalysed by 3-isopropylmalate dehydrogenase: A8A54_10360.
  L-Aspartate <=> Oxaloacetate. L-Aspartate + 2-Oxoglutarate <=> Oxaloacetate + L-Glutamate (R00355, EC 2.6.1.1). Catalysed by aspartate aminotransferase: A8A54_07020, A8A54_21470.
  L-Glutamate => L-Glutamine. ATP + L-Glutamate + Ammonia <=> ADP + Orthophosphate + L-Glutamine (R00253, EC 6.3.1.2). Catalysed by glutamine synthetase: A8A54_04635, A8A54_12465, A8A54_15100, A8A54_23255.
  L-Glutamine => L-Glutamate. 2 L-Glutamate + NADP+ <=> L-Glutamine + 2-Oxoglutarate + NADPH + H+ (R00114, EC 1.4.1.13). Catalysed by glutamate synthase (NADPH) large chain: A8A54_11370; glutamate synthase (NADPH) small chain: gltD (A8A54_11375).
  L-Threonine <=> Glycine. L-Threonine <=> Glycine + Acetaldehyde (R00751, EC 4.1.2.48). Catalysed by threonine aldolase: A8A54_11365.
  Glycine <=> L-Serine. 5,10-Methylenetetrahydrofolate + Glycine + H2O <=> Tetrahydrofolate + L-Serine (R00945, EC 2.1.2.1). Catalysed by glycine hydroxymethyltransferase: glyA (A8A54_03320).
  L-Serine => Pyruvate. L-Serine <=> Pyruvate + Ammonia (R00220, EC 4.3.1.17, 4.3.1.19). Catalysed by L-serine dehydratase: A8A54_05480; threonine dehydratase: A8A54_04855, A8A54_16005, A8A54_19175, A8A54_19475.
  L-Ornithine => L-Proline. L-Ornithine <=> L-Proline + Ammonia (R00671, EC 4.3.1.12). Catalysed by ornithine cyclodeaminase: A8A54_07600, A8A54_10655.
  (S)-1-Pyrroline-5-carboxylate => L-Proline. L-Proline + NAD+ <=> (S)-1-Pyrroline-5-carboxylate + NADH + H+ (R01248, EC 1.5.1.2). Catalysed by pyrroline-5-carboxylate reductase: A8A54_15205.
  O-Phospho-L-serine => L-Cysteine. O-Phospho-L-serine + Hydrogen sulfide <=> L-Cysteine + Orthophosphate (R07274, EC 2.5.1.47). Catalysed by cysteine synthase: A8A54_13650.
  L-Histidinol => L-Histidine. L-Histidinol + 2 NAD+ + H2O <=> L-Histidine + 2 NADH + 2 H+ (R01158, EC 1.1.1.23). Catalysed by histidinol dehydrogenase: A8A54_00990.
  L-Leucine <=> 4-Methyl-2-oxopentanoate. L-Leucine + 2-Oxoglutarate <=> 4-Methyl-2-oxopentanoate + L-Glutamate (R01090, EC 2.6.1.42). Catalysed by branched-chain amino acid aminotransferase: A8A54_07150, A8A54_14430.

This pathway is Biosynthesis of amino acids - Brucella pseudogrignonensis.
KEGG pathway ops01230
Class: Pathway map

## Modules complete in this genome
  Valine/isoleucine biosynthesis, pyruvate => valine / 2-oxobutanoate => isoleucine (M00019)
  Serine biosynthesis, glycerate-3P => serine (M00020)
  Cysteine biosynthesis, serine => cysteine (M00021)
  Shikimate pathway, phosphoenolpyruvate + erythrose-4P => chorismate (M00022)
  Tryptophan biosynthesis, chorismate => tryptophan (M00023)
  Histidine biosynthesis, PRPP => histidine (M00026)
  Ornithine biosynthesis, glutamate => ornithine (M00028)
  Citrate cycle, first carbon oxidation, oxaloacetate => 2-oxoglutarate (M00010)
  Glycolysis, core module involving three-carbon compounds (M00002)
  PRPP biosynthesis, ribose-5P => PRPP (M00005)
  Pentose phosphate pathway, non-oxidative phase, fructose-6P => ribose-5P (M00007)
  Proline biosynthesis, glutamate => proline (M00015)
  Lysine biosynthesis, succinyl-DAP pathway, aspartate => lysine (M00016)
  Threonine biosynthesis, aspartate => homoserine => threonine (M00018)
  Isoleucine biosynthesis, threonine => 2-oxobutanoate => isoleucine (M00570)
  Leucine biosynthesis, 2-oxoisovalerate => 2-oxoisocaproate (M00432)
  Arginine biosynthesis, ornithine => arginine (M00844)
